Lactobacillus mellis strain Hon2 (Tjmoutinho/Lactobacillus): Ascorbate and aldarate metabolism
Organism: Bombilactobacillus mellis
3 reactions and 3 genes.
The model file names no subsystems; reactions are grouped by the subsystem or pathway that their identifiers have in BiGG, VMH, KEGG or MetaCyc, so a group may be only a fragment of its pathway.

reaction | equation | compartment | EC | gene rule | PMID
rxn03887_c: galactarate hydro-lyase (5-dehydro-4-deoxy-D-glucarate-forming) | D-Mucic acid → H2O + 5-Dehydro-4-deoxy-D-glucarate | cytosol | 4.2.1.42 | 1218508_._4_._peg_._1186 | -
rxn07492_c: L-ascorbate 6-phosphate lactonase | H2O + L-Ascorbate 6-phosphate → 3-keto-L-gulonate-6-phosphate | cytosol | 3.1.1.- | 1218508_._4_._peg_._39 | -
rxn07493_c: rxn07493 | Phosphate + H+ + GDP-L-galactose ⇌ GDP + L-Galactose 1-phosphate | cytosol | 2.7.7.-, 2.7.7.69 | 1218508_._4_._peg_._937 | -

Genes: 1218508_._4_._peg_._1186, 1218508_._4_._peg_._39, 1218508_._4_._peg_._937